BC07LN_41 (blhansen/GEM_method_review): Arginine and proline metabolism
Organism: an organism or community that the file does not name
3 reactions and 4 genes.
The model file names no subsystems; reactions are grouped by the subsystem or pathway that their identifiers have in BiGG, VMH, KEGG or MetaCyc, so a group may be only a fragment of its pathway.

1. proline oxidase (NAD), mitochondrial, EC 1.5.1.2, 1.5.99.8
   NAD(1-) + L-proline → 1-pyrroline-5-carboxylate + 2 H+ + NADH(2-)  (mitochondrion)

2. Putrescine:oxygen oxidoreductase (deaminating), EC 1.4.3.10, 1.4.3.22, 1.4.3.6
   H2O + dioxygen + 1,4-butanediammonium → 4-ammoniobutanal + hydrogen peroxide + ammonium  (cytoplasm)
   Genes: HGNC:549 or HGNC:550 or HGNC:80

3. Aminobutyraldehyde dehydrogenase, EC 1.2.1.-, 1.2.1.19, 1.2.1.3
   4-ammoniobutanal + H2O + NAD(1-) → gamma-aminobutyric acid + 2 H+ + NADH(2-)  (cytoplasm)
   Genes: HGNC:412